AGORA2 Staphylococcus aureus subsp aureus JH1: Glycine, serine, alanine, and threonine metabolism
Organism: Staphylococcus aureus subsp aureus JH1
22 reactions and 23 genes.

- L-aspartate + ATP -> 4-Phospho-L-aspartate + ADP in the cytosol. aspartate kinase, irreversible, encoded by 359787.11.1450.peg or 359787.11.1517.peg.
- L-Aspartate 4-semialdehyde + NADP+ + phosphate <-> 4-Phospho-L-aspartate + H+ + NADPH in the cytosol. aspartate-semialdehyde dehydrogenase (EC 1.2.1.11), encoded by 359787.11.1518_2.peg.
- Choline + NAD+ -> betaine aldehyde + H+ + NADH in the cytosol. choline dehydrogenase (EC 1.1.1.-, 1.1.1.1), encoded by SAURJH1_RS14350.
- betaine aldehyde + H2O + NAD+ -> glycine betaine + 2 H+ + NADH in the cytosol. betaine-aldehyde dehydrogenase (EC 1.2.1.8), encoded by SAURJH1_RS14355.
- betaine aldehyde + H2O + NADP+ -> glycine betaine + 2 H+ + NADPH in the cytosol. betaine-aldehyde dehydrogenase (EC 1.2.1.8), encoded by SAURJH1_RS14355.
- H+ + 3-hydroxypyruvate + NADH <-> D-glycerate + NAD+ in the cytosol. glycerate dehydrogenase (EC 1.1.1.29), encoded by SAURJH1_RS04975 or SAURJH1_RS12685.
- H+ + 3-hydroxypyruvate + NADPH <-> D-glycerate + NADP+ in the cytosol. Glycerate dehydrogenase (NADP) (EC 1.1.1.79, 1.1.1.81), encoded by SAURJH1_RS04975 or SAURJH1_RS12685.
- L-homoserine + NAD+ <-> L-Aspartate 4-semialdehyde + H+ + NADH in the cytosol. homoserine dehydrogenase (NADH) (EC 1.1.1.3), encoded by 359787.11.1451.peg.
- L-homoserine + NADP+ <-> L-Aspartate 4-semialdehyde + H+ + NADPH in the cytosol. homoserine dehydrogenase (NADPH) (EC 1.1.1.3), encoded by 359787.11.1451.peg.
- ATP + L-homoserine -> ADP + H+ + O-phosphonato-L-homoserine(2-) in the cytosol. homoserine kinase (EC 2.7.1.39), encoded by 359787.11.1453_6.peg.
- H2O + O-phosphonato-L-homoserine(2-) -> phosphate + L-threonine in the cytosol. Threonine Synthase (EC 4.2.3.1), encoded by 359787.11.1452.peg.
- L-threonine -> Acetaldehyde + Glycine in the cytosol. Threonine aldolase, encoded by 359787.11.1439.peg.
- Glycine + H+ + Lipoylprotein -> S-Aminomethyldihydrolipoylprotein + CO2 in the cytosol. glycine-cleavage complex (EC 1.4.4.2), encoded by SAURJH1_RS08505 or SAURJH1_RS08510.
- S-Aminomethyldihydrolipoylprotein + 5,6,7,8-Tetrahydrofolate -> Dihydrolipolprotein + 5,10-Methylenetetrahydrofolate + Ammonium in the cytosol. glycine cleavage complex (EC 2.1.2.10), encoded by SAURJH1_RS04465 and SAURJH1_RS08515.
- Dihydrolipolprotein + NAD+ -> H+ + Lipoylprotein + NADH in the cytosol. glycine-cleavage complex (EC 1.8.1.4), encoded by (unknown gene and SAURJH1_RS04465) or (SAURJH1_RS08505 and SAURJH1_RS08510 and SAURJH1_RS04465).
- L-serine + 5,6,7,8-Tetrahydrofolate <-> Glycine + H2O + 5,10-Methylenetetrahydrofolate in the cytosol. Glycine Hydroxymethyltransferase, Reversible (EC 2.1.2.1), encoded by 359787.11.2234.peg.
- Acetyl-CoA + Glycine -> L-2-amino-3-oxobutanoic acid + CoA in the cytosol. glycine C-acetyltransferase irreversible, encoded by 359787.11.615_4.peg.
- NAD+ + L-threonine -> L-2-amino-3-oxobutanoic acid + H+ + NADH in the cytosol. L-threonine dehydrogenase (EC 1.1.1.103), encoded by 359787.11.618.peg.
- L-threonine -> 2-Oxobutanoate + Ammonium in the cytosol. L-Threonine Deaminase (EC 4.3.1.19), encoded by 359787.11.1565_2.peg or 359787.11.2183_3.peg.
- 3-Phospho-D-glycerate + NAD+ <-> 3-phosphonatooxypyruvate(3-) + H+ + NADH in the cytosol. 3-Phospho-D-glycerateNAD+ 2-oxidoreductase (EC 1.1.1.95), encoded by SAURJH1_RS09485.
- 3-phosphonatooxypyruvate(3-) + L-glutamate -> 2-Oxoglutarate + O-Phospho-L-serine in the cytosol. Phosphoserine Transaminase (EC 2.6.1.52), encoded by 359787.11.1856_3.peg.
- H2O + O-Phospho-L-serine -> phosphate + L-serine in the cytosol. Phosphoserine Phosphatase (L-Serine) (EC 3.1.3.3), encoded by 359787.11.1858_4.peg.